Path2Models BMID000000142085: Starch and sucrose metabolism
Organism: Salmonella enterica subsp. enterica serovar Heidelberg str. B182
32 reactions and 43 genes.
The model assigns no subsystems; reactions are grouped by the KEGG pathway of their KEGG reaction, so a group may be only a fragment of its pathway. Arrows are two-way because the pipeline did not curate directions.

- beta-D-fructofuranose 6-phosphate(2-) <-> alpha-D-glucose 6-phosphate(2-) in the intracellular. alpha-D-Glucose 6-phosphate ketol-isomerase (EC 5.3.1.9), encoded by SU5_0297 or SU5_03245 or MetaCyc_GH9O_5189_MONOMER.
- alpha-D-glucose 6-phosphate(2-) <-> alpha-D-glucose 1-phosphate(2-) in the intracellular. alpha-D-Glucose 1-phosphate 1,6-phosphomutase (EC 5.4.2.10, 5.4.2.2, 5.4.2.5, 5.4.2.6, 5.4.2.8), encoded by SU5_01382 or MetaCyc_GH9O_2836_MONOMER.
- H(+) + diphosphate(3-) + UDP-D-glucose(2-) <-> H(+) + UTP (3-) + alpha-D-glucose 1-phosphate(2-) in the intracellular. UTP:alpha-D-glucose-1-phosphate uridylyltransferase (EC 2.7.7.9), encoded by SU5_02359 or SU5_02692 or MetaCyc_GH9O_930_MONOMER or MetaCyc_GH9O_1487_MONOMER.
- H2O + UDP-D-glucose(2-) <-> 2 H(+) + UMP(2-) + alpha-D-glucose 1-phosphate(2-) in the intracellular. UDP-glucose glucophosphohydrolase (EC 3.6.1.45, 3.6.1.8, 3.6.1.9), encoded by SU5_03435.
- H(+) + diphosphate(3-) + CDP-D-glucose(2-) <-> H(+) + CTP(3-) + alpha-D-glucose 1-phosphate(2-) in the intracellular. CTP:alpha-D-glucose-1-phosphate cytidylyltransferase (EC 2.7.7.33), encoded by SU5_02686.
- H(+) + ATP + alpha-D-glucose 1-phosphate(2-) <-> diphosphate(3-) + ADP-D-glucose in the intracellular. ATP:alpha-D-glucose-1-phosphate adenylyltransferase (EC 2.7.7.27), encoded by SU5_04011 or MetaCyc_GH9O_4380_MONOMER.
- linear maltodextrin + ADP <-> ADP-D-glucose + linear maltodextrin in the intracellular. ADP-glucose:1,4-alpha-D-glucan 4-alpha-D-glucosyltransferase (EC 2.4.1.21), encoded by SU5_04010.
- linear maltodextrin <-> starch in the intracellular. 1,4-alpha-D-Glucan:1,4-alpha-D-glucan 6-alpha-D-(1,4-alpha-D-glucano)-transferase (EC 2.4.1.18), encoded by SU5_04013.
- starch <-> starch + H2O in the intracellular. 1,4-alpha-D-Glucan glucanohydrolase (EC 3.2.1.1), encoded by SU5_02567 or SU5_04141.
- linear maltodextrin + alpha-D-glucose 1-phosphate(2-) <-> starch + phosphate in the intracellular. 1,4-alpha-D-Glucan:orthophosphate alpha-D-glucosyltransferase (EC 2.4.1.1), encoded by SU5_03990 or SU5_04009.
- alpha,alpha-trehalose <-> starch in the intracellular. R09995, encoded by SU5_02171 or SU5_02172 or SU5_04012.
- maltose <-> D-glucopyranose + linear maltodextrin in the intracellular. 1,4-alpha-D-Glucan:1,4-alpha-D-glucan 4-alpha-D-glycosyltransferase (EC 2.4.1.25), encoded by SU5_03989 or SU5_01093 or SU5_0114.
- alpha,alpha-trehalose + H2O <-> 2 D-glucopyranose in the intracellular. alpha,alpha-trehalose glucohydrolase (EC 3.2.1.28), encoded by SU5_02400 or SU5_04077.
- H2O + alpha,alpha-trehalose 6-phosphate(2-) <-> D-glucopyranose + beta-D-glucose 6-phosphate(2-) in the intracellular. alpha,alpha-Trehalose-6-phosphate phosphoglucohydrolase (EC 3.2.1.122, 3.2.1.93), encoded by SU5_0502.
- beta-D-glucose 1-phosphate(2-) <-> beta-D-glucose 6-phosphate(2-) in the intracellular. beta-D-Glucose 1-phosphate 1,6-phosphomutase (EC 5.4.2.6), no gene assigned.
- alpha-D-glucose 1,6-bisphosphate(4-) + alpha-D-glucose <-> 2 alpha-D-glucose 1-phosphate(2-) in the intracellular. D-Glucose-1-phosphate:D-glucose-1-phosphate 6-phosphotransferase (EC 2.7.1.41), encoded by SU5_01748.
- H(+) + alpha-D-glucose 6-phosphate(2-) + ADP <-> ATP + alpha-D-glucose in the intracellular. ATP:alpha-D-glucose 6-phosphotransferase (EC 2.7.1.1, 2.7.1.2), encoded by SU5_03010.
- sucrose + H2O <-> beta-D-fructofuranose + alpha-D-glucose in the intracellular. sucrose alpha-glucohydrolase (EC 3.2.1.20, 3.2.1.21, 3.2.1.22, 3.2.1.26, 3.2.1.48), encoded by SU5_01093 or SU5_0114.
- H2O + D-glucoside <-> a primary alcohol + alpha-D-glucose in the intracellular. D-Glucoside glucohydrolase (EC 3.2.1.21), encoded by SU5_02759.
- maltose + H2O <-> 2 alpha-D-glucose in the intracellular. maltose glucohydrolase (EC 3.2.1.20), encoded by SU5_01093 or SU5_0114 or SU5_03989.
- H2O + alpha-D-glucose 6-phosphate(2-) <-> phosphate + alpha-D-glucose in the intracellular. alpha-D-Glucose 6-phosphate phosphohydrolase (EC 3.1.3.9), encoded by SU5_03010.
- H(+) + ADP + beta-D-fructofuranose 6-phosphate(2-) <-> beta-D-fructofuranose + ATP in the intracellular. ATP:D-fructose 6-phosphotransferase (EC 2.7.1.1, 2.7.1.4), encoded by SU5_01085 or SU5_0164.
- H(+) + UDP + alpha,alpha-trehalose 6-phosphate(2-) <-> alpha-D-glucose 6-phosphate(2-) + UDP-D-glucose(2-) in the intracellular. UDPglucose:D-glucose-6-phosphate 1-alpha-D-glucosyltransferase (EC 2.4.1.15), encoded by SU5_02538 or MetaCyc_GH9O_1228_MONOMER.
- H2O + UDP-D-glucose(2-) + 2 NAD(+) <-> 3 H(+) + 2 NADH(2-) + UDP-alpha-D-glucuronate(3-) in the intracellular. UDP-glucose:NAD+ 6-oxidoreductase (EC 1.1.1.22), encoded by SU5_02674.
- UDP + Cellulose <-> UDP-D-glucose(2-) + Cellulose in the intracellular. UDP-glucose:glycogen 4-alpha-D-glucosyltransferase (EC 2.4.1.12), encoded by SU5_04093.
- H2O + Cellulose <-> beta-D-glucose + Cellulose in the intracellular. 1,4-beta-D-Glucan glucohydrolase (EC 3.2.1.21), encoded by SU5_02759.
- H2O + cellobiose <-> 2 beta-D-glucose in the intracellular. cellobiose glucohydrolase (EC 3.2.1.21), encoded by SU5_02759.
- H2O + Cellulose <-> cellobiose + Cellulose in the intracellular. 1,4-(1,3;1,4)-beta-D-Glucan 4-glucanohydrolase (EC 3.2.1.4, 3.2.1.91), encoded by SU5_04091.
- H2O + a pectin <-> methanol + Pectate in the intracellular. Pectin pectylhydrolase (EC 3.1.1.11), encoded by SU5_01458.
- H2O + alpha,alpha-trehalose 6-phosphate(2-) <-> alpha,alpha-trehalose + phosphate in the intracellular. Trehalose-6-phosphate phosphohydrolase (EC 3.1.3.12), encoded by SU5_02539 or MetaCyc_GH9O_1227_MONOMER.
- 2 H(+) + alpha,alpha-trehalose 6-phosphate(2-) + Protein histidine <-> alpha,alpha-trehalose + Protein N(pi)-phospho-L-histidine in the intracellular. R02780 (EC 2.7.1.69), encoded by SU5_03036 or SU5_0503.
- 2 H(+) + maltose 6'-phosphate(2-) + Protein histidine <-> maltose + Protein N(pi)-phospho-L-histidine in the intracellular. Protein-N(pai)-phosphohistidine:sugar N(pai)-phosphotransferase (EC 2.7.1.69), encoded by SU5_03036.

Genes: SU5_0297, SU5_03245, MetaCyc_GH9O_5189_MONOMER, SU5_01382, MetaCyc_GH9O_2836_MONOMER, SU5_03010, SU5_02359, SU5_02692, MetaCyc_GH9O_930_MONOMER, MetaCyc_GH9O_1487_MONOMER, SU5_02674, SU5_01458, SU5_01085, SU5_0164, SU5_03435, SU5_02759, SU5_01093, SU5_0114, SU5_04091, SU5_04093, SU5_02686, SU5_02538, MetaCyc_GH9O_1228_MONOMER, SU5_04011, MetaCyc_GH9O_4380_MONOMER, SU5_04013, SU5_02539, MetaCyc_GH9O_1227_MONOMER, SU5_02400, SU5_04077, SU5_0502, SU5_02567, SU5_04141, SU5_03989, SU5_03990, SU5_04009, SU5_04010, SU5_03036, SU5_0503, SU5_02171, SU5_02172, SU5_04012, SU5_01748